# Biosynthesis of amino acids - Vairimorpha ceranae
KEGG pathway nce01230
Organism: Vairimorpha ceranae (Eukaryotes > Fungi > Fungi incertae sedis > Microsporidia)
Derived from the reference map by orthology, which does not show that the pathway is active here.
Class: Pathway map

[Glycolysis, core module involving three-carbon compounds (module M00002, complete in this genome)]
(1) Glycerone phosphate <=> D-Glyceraldehyde 3-phosphate. D-Glyceraldehyde 3-phosphate <=> Glycerone phosphate (R01015, EC 5.3.1.1). Catalysed by triosephosphate isomerase (TIM): NCER_100030.
(2) D-Glyceraldehyde 3-phosphate <=> 3-Phospho-D-glyceroyl phosphate. D-Glyceraldehyde 3-phosphate + Orthophosphate + NAD+ <=> 3-Phospho-D-glyceroyl phosphate + NADH + H+ (R01061, EC 1.2.1.12). Catalysed by glyceraldehyde 3-phosphate dehydrogenase (phosphorylating): NCER_101501.
(3) 3-Phospho-D-glyceroyl phosphate <=> 3-Phospho-D-glycerate. ATP + 3-Phospho-D-glycerate <=> ADP + 3-Phospho-D-glyceroyl phosphate (R01512, EC 2.7.2.3). Catalysed by phosphoglycerate kinase: NCER_101826.
(4) 3-Phospho-D-glycerate <=> 2-Phospho-D-glycerate. 2-Phospho-D-glycerate <=> 3-Phospho-D-glycerate (R01518, EC 5.4.2.12). Catalysed by 2,3-bisphosphoglycerate-independent phosphoglycerate mutase: NCER_101226.
(5) 2-Phospho-D-glycerate <=> Phosphoenolpyruvate. 2-Phospho-D-glycerate <=> Phosphoenolpyruvate + H2O (R00658, EC 4.2.1.11). Catalysed by enolase 1/2/3: NCER_101750.
(6) Phosphoenolpyruvate => Pyruvate. ATP + Pyruvate <=> ADP + Phosphoenolpyruvate (R00200, EC 2.7.1.40). Catalysed by pyruvate kinase: NCER_100383.

[Pentose phosphate pathway, non-oxidative phase, fructose-6P => ribose-5P (module M00007, partly present)]
(1) D-Fructose 6-phosphate + D-Glyceraldehyde 3-phosphate <=> D-Erythrose 4-phosphate + D-Xylulose 5-phosphate (R01067, EC 2.2.1.1). Catalysed by transketolase: NCER_100905.
(2) D-Erythrose 4-phosphate + D-Fructose 6-phosphate <=> Sedoheptulose 7-phosphate + D-Glyceraldehyde 3-phosphate. Reaction R08575. No gene is listed for this step.
(3) Sedoheptulose 7-phosphate + D-Glyceraldehyde 3-phosphate <=> D-Ribose 5-phosphate + D-Xylulose 5-phosphate (R01641, EC 2.2.1.1). Catalysed by transketolase: NCER_100905.
(4) D-Xylulose 5-phosphate <=> D-Ribulose 5-phosphate. D-Ribulose 5-phosphate <=> D-Xylulose 5-phosphate (R01529, EC 5.1.3.1). Catalysed by ribulose-phosphate 3-epimerase: NCER_100333.
(5) D-Ribulose 5-phosphate <=> D-Ribose 5-phosphate. D-Ribose 5-phosphate <=> D-Ribulose 5-phosphate (R01056, EC 5.3.1.6). Catalysed by ribose 5-phosphate isomerase A: NCER_102078.

[Further reactions]
* L-Methionine => S-Adenosyl-L-methionine. Orthophosphate + Diphosphate + S-Adenosyl-L-methionine <=> ATP + L-Methionine + H2O (R00177, EC 2.5.1.6). Catalysed by S-adenosylmethionine synthetase: NCER_100321.
* D-Fructose 6-phosphate <=> D-Fructose 1,6-bisphosphate. ATP + D-Fructose 6-phosphate <=> ADP + D-Fructose 1,6-bisphosphate (R00756, EC 2.7.1.11). Catalysed by 6-phosphofructokinase 1: NCER_102427.
* D-Fructose 1,6-bisphosphate <=> D-Glyceraldehyde 3-phosphate. D-Fructose 1,6-bisphosphate <=> Glycerone phosphate + D-Glyceraldehyde 3-phosphate (R01068, EC 4.1.2.13). Catalysed by fructose-bisphosphate aldolase, class I: NCER_100242.

[Modules complete in this genome]
* Glycolysis, core module involving three-carbon compounds (M00002)
